Cell Envelope Biosynthesis in an organism or community that the file does not name
Subsystem of GCF_001425355 (apachecolab/GEM-Generation-Pipeline), a genome-scale metabolic model of an organism or community that the file does not name. It holds 38 reactions and 24 genes.
The model file names no subsystems; reactions are grouped by the subsystem or pathway that their identifiers have in BiGG, VMH, KEGG or MetaCyc, so a group may be only a fragment of its pathway.

1. 3-hydroxyacyl-[acyl-carrier-protein] dehydratase (n-C8:0), EC 2.3.1.-, 2.3.1.85, 2.3.1.86, 4.2.1.58, 4.2.1.59, 4.2.1.61
   (R)-3-Hydroxyoctanoyl-[acyl-carrier protein] -> H2O + Trans-Oct-2-enoyl-[acyl-carrier protein]  (cytosol)
   Genes: WP_082505021.1

2. Enoyl-[acyl-carrier-protein] reductase (NADH) (n-C8:0), EC 2.3.1.-
   H+ + NADH + Trans-Oct-2-enoyl-[acyl-carrier protein] -> NAD+ + Octanoyl-ACP (n-C8:0ACP)  (cytosol)
   Genes: WP_055978775.1

3. Fatty-acyl-ACP hydrolase, EC 3.1.2.21
   H2O + Octanoyl-ACP (n-C8:0ACP) -> Acyl carrier protein + H+ + Octanoate (n-C8:0)  (cytosol)
   Genes: WP_055983953.1

4. Acyl-[acyl-carrier-protein] synthetase  (n-C14:1), EC 6.2.1.20
   Acyl carrier protein + ATP + Tetradecenoate (n-C14:1) -> AMP + Diphosphate + Cis-tetradec-7-enoyl-[acyl-carrier protein] (n-C14:1)  (cytosol)
   Genes: WP_002976354.1

5. Fatty-acyl-ACP hydrolase, EC 3.1.2.14
   H2O + Cis-tetradec-7-enoyl-[acyl-carrier protein] (n-C14:1) -> Acyl carrier protein + H+ + Tetradecenoate (n-C14:1)  (cytosol)
   Genes: WP_055983953.1

6. Acyl-[acyl-carrier-protein] synthetase  (n-C16:1)
   Acyl carrier protein + ATP + Hexadecenoate (n-C16:1) -> AMP + Cis-hexadec-9-enoyl-[acyl-carrier protein] (n-C16:1) + Diphosphate  (cytosol)
   Genes: WP_002976354.1

7. Fatty-acyl-ACP hydrolase, EC 3.1.2.14
   H2O + Cis-hexadec-9-enoyl-[acyl-carrier protein] (n-C16:1) -> Acyl carrier protein + H+ + Hexadecenoate (n-C16:1)  (cytosol)
   Genes: WP_055983953.1

8. Acyl-[acyl-carrier-protein] synthetase  (n-C12:0), EC 6.2.1.
   Acyl carrier protein + ATP + Dodecanoate (n-C12:0) -> AMP + Dodecanoyl-ACP (n-C12:0ACP) + Diphosphate  (cytosol)
   Genes: WP_002976354.1

9. Fatty-acyl-ACP hydrolase, EC 3.1.2.21
   Dodecanoyl-ACP (n-C12:0ACP) + H2O -> Acyl carrier protein + Dodecanoate (n-C12:0) + H+  (cytosol)
   Genes: WP_055983953.1

10. Acyl-[acyl-carrier-protein] synthetase  (n-C8:0), EC 6.2.1.
   Acyl carrier protein + ATP + Octanoate (n-C8:0) -> AMP + Octanoyl-ACP (n-C8:0ACP) + Diphosphate  (cytosol)
   Genes: WP_002976354.1

11. Enoyl-[acyl-carrier-protein] reductase (NADPH) (n-C8:0), EC 2.3.1.86
   H+ + NADPH + Trans-Oct-2-enoyl-[acyl-carrier protein] -> NADP+ + Octanoyl-ACP (n-C8:0ACP)  (cytosol)
   Genes: WP_055978775.1

12. D-alanine-D-alanine ligase (reversible), EC 6.3.2.4
   2 D-Alanine + ATP <-> ADP + D-Alanyl-D-alanine + H+ + Phosphate  (cytosol)
   Genes: WP_055983438.1

13. UDP-N-acetylmuramoyl-L-alanyl-D-glutamyl-meso-2,6-diaminopimeloyl-D-alanyl-D-alanine synthetase, EC 6.3.2.10
   D-Alanyl-D-alanine + ATP + UDP-N-acetylmuramoyl-L-alanyl-D-gamma-glutamyl-meso-2,6-diaminopimelate -> ADP + H+ + Phosphate + UDP-N-acetylmuramoyl-L-alanyl-D-glutamyl-meso-2,6-diaminopimeloyl-D-alanyl-D-alanine  (cytosol)
   Genes: WP_055980706.1

14. Phospho-N-acetylmuramoyl-pentapeptide-transferase (meso-2,6-diaminopimelate), EC 2.7.8.13
   Undecaprenyl phosphate + UDP-N-acetylmuramoyl-L-alanyl-D-glutamyl-meso-2,6-diaminopimeloyl-D-alanyl-D-alanine -> Undecaprenyl-diphospho-N-acetylmuramoyl-L-alanyl-D-glutamyl-meso-2,6-diaminopimeloyl-D-alanyl-D-alanine + UMP  (cytosol)
   Genes: WP_055986021.1

15. UDP-N-acetylglucosamine-N-acetylmuramyl-(pentapeptide)pyrophosphoryl-undecaprenol N-acetylglucosamine transferase, EC 2.4.1.227
   UDP-N-acetyl-D-glucosamine + Undecaprenyl-diphospho-N-acetylmuramoyl-L-alanyl-D-glutamyl-meso-2,6-diaminopimeloyl-D-alanyl-D-alanine -> H+ + Undecaprenyl-diphospho-N-acetylmuramoyl-(N-acetylglucosamine)-L-ala-D-glu-meso-2,6-diaminopimeloyl-D-ala-D-ala + UDP  (cytosol)
   Genes: WP_055986010.1

16. Fatty-acid-CoA thioesterase (tetradecanoate), EC 3.1.2.2
   H2O + Tetradecanoyl-CoA (n-C14:0CoA) -> CoA + H+ + Tetradecanoate (n-C14:0)  (cytosol)
   Genes: WP_055986537.1

17. Fatty-acid-CoA ligase (dodecanoate transport via vectoral Co-A coupling)
   ATP [cytosol] + CoA [cytosol] + Dodecanoate (n-C12:0) [periplasm] + H+ [periplasm] -> AMP [cytosol] + Dodecanoyl-CoA (n-C12:0CoA) [cytosol] + H+ [cytosol] + Diphosphate [cytosol]

18. Fatty-acid-CoA ligase (tetradecenoate transport via vectoral Co-A coupling)
   ATP [cytosol] + CoA [cytosol] + H+ [periplasm] + Tetradecenoate (n-C14:1) [periplasm] -> AMP [cytosol] + H+ [cytosol] + Diphosphate [cytosol] + Tetradecenoyl-CoA (n-C14:1CoA) [cytosol]

19. Fatty-acid-CoA ligase (hexadecanoate transport via vectoral Co-A coupling)
   ATP [cytosol] + CoA [cytosol] + H+ [periplasm] + Hexadecanoate (n-C16:0) [periplasm] -> AMP [cytosol] + H+ [cytosol] + Palmitoyl-CoA (n-C16:0CoA) [cytosol] + Diphosphate [cytosol]

20. Fatty-acid-CoA thioesterase (hexadecanoate), EC 3.1.2.2, 3.1.2.22
   H2O + Palmitoyl-CoA (n-C16:0CoA) -> CoA + H+ + Hexadecanoate (n-C16:0)  (cytosol)
   Genes: WP_055986537.1

21. Fatty-acid-CoA ligase (hexadecenoate transport via vectoral Co-A coupling)
   ATP [cytosol] + CoA [cytosol] + H+ [periplasm] + Hexadecenoate (n-C16:1) [periplasm] -> AMP [cytosol] + H+ [cytosol] + Hexadecenoyl-CoA (n-C16:1CoA) [cytosol] + Diphosphate [cytosol]

22. Fatty-acid-CoA thioesterase (hexadecenoate)
   H2O + Hexadecenoyl-CoA (n-C16:1CoA) -> CoA + H+ + Hexadecenoate (n-C16:1)  (cytosol)
   Genes: WP_055986537.1

23. Fatty-acid-CoA ligase (octadecanoate transport via vectoral Co-A coupling)
   ATP [cytosol] + CoA [cytosol] + H+ [periplasm] + Octadecanoate (n-C18:0) [periplasm] -> AMP [cytosol] + H+ [cytosol] + Diphosphate [cytosol] + Stearoyl-CoA (n-C18:0CoA) [cytosol]

24. Fatty-acid-CoA ligase (octadecenoate transport via vectoral Co-A coupling)
   ATP [cytosol] + CoA [cytosol] + H+ [periplasm] + Octadecenoate (n-C18:1) [periplasm] -> AMP [cytosol] + H+ [cytosol] + Octadecenoyl-CoA (n-C18:1CoA) [cytosol] + Diphosphate [cytosol]

25. Glucosamine-1-phosphate N-acetyltransferase, EC 2.3.1.157, 2.3.1.4
   Acetyl-CoA + D-Glucosamine 1-phosphate -> N-Acetyl-D-glucosamine 1-phosphate + CoA + H+  (cytosol)
   Genes: WP_055981901.1

26. UDP-N-acetylglucosamine diphosphorylase, EC 2.7.7.23
   N-Acetyl-D-glucosamine 1-phosphate + H+ + UTP -> Diphosphate + UDP-N-acetyl-D-glucosamine  (cytosol)
   Genes: WP_055981901.1

27. UDP-N-acetylglucosamine 1-carboxyvinyltransferase, EC 2.5.1.7
   Phosphoenolpyruvate + UDP-N-acetyl-D-glucosamine -> Phosphate + UDP-N-acetyl-3-O-(1-carboxyvinyl)-D-glucosamine  (cytosol)
   Genes: WP_055984322.1

28. UDP-N-acetylenolpyruvoylglucosamine reductase, EC 1.3.1.98
   H+ + NADPH + UDP-N-acetyl-3-O-(1-carboxyvinyl)-D-glucosamine -> NADP+ + UDP-N-acetylmuramate  (cytosol)
   Genes: WP_055984293.1

29. UDP-N-acetylmuramoyl-L-alanine synthetase, EC 6.3.2.8
   L-Alanine + ATP + UDP-N-acetylmuramate -> ADP + H+ + Phosphate + UDP-N-acetylmuramoyl-L-alanine  (cytosol)
   Genes: WP_055982792.1 or WP_055986008.1

30. UDP-N-acetylmuramoyl-L-alanyl-D-glutamate synthetase, EC 6.3.2.9
   ATP + D-Glutamate + UDP-N-acetylmuramoyl-L-alanine -> ADP + H+ + Phosphate + UDP-N-acetylmuramoyl-L-alanyl-D-glutamate  (cytosol)
   Genes: WP_055986018.1

31. UDP-N-acetylmuramoyl-L-alanyl-D-glutamyl-meso-2,6-diaminopimelate synthetase, EC 6.3.2.13
   Meso-2,6-Diaminoheptanedioate + ATP + UDP-N-acetylmuramoyl-L-alanyl-D-glutamate -> ADP + H+ + Phosphate + UDP-N-acetylmuramoyl-L-alanyl-D-gamma-glutamyl-meso-2,6-diaminopimelate  (cytosol)
   Genes: WP_055986023.1

32. UTP-glucose-1-phosphate uridylyltransferase (irreversible), EC 2.7.7.64, 2.7.7.9
   D-Glucose 1-phosphate + H+ + UTP -> Diphosphate + UDPglucose  (cytosol)
   Genes: WP_055988470.1

33. Glutamine-fructose-6-phosphate transaminase, EC 2.6.1.16
   D-Fructose 6-phosphate + L-Glutamine -> D-Glucosamine 6-phosphate + L-Glutamate  (cytosol)
   Genes: WP_055982567.1

34. Phosphoglucosamine mutase, EC 5.4.2.10
   D-Glucosamine 1-phosphate <-> D-Glucosamine 6-phosphate  (cytosol)

35. Glutamate racemase, EC 5.1.1.3
   D-Glutamate <-> L-Glutamate  (cytosol)
   Genes: WP_055979734.1 or WP_055983442.1

36. Undecaprenyl-diphosphatase
   H2O + Undecaprenyl diphosphate -> H+ + Phosphate + Undecaprenyl phosphate  (cytosol)
   Genes: WP_055983408.1

37. GDP-mannose phyrophosphatase, EC 3.6.1.-, 3.6.1.21
   GDP-D-mannose + H2O -> GMP + 2 H+ + D-Mannose 1-phosphate  (cytosol)
   Genes: WP_055980871.1

38. Mannose-1-phosphate guanylyltransferase (GDP), EC 2.7.7.22
   GDP + H+ + D-Mannose 1-phosphate -> GDP-D-mannose + Phosphate  (cytosol)
   Genes: WP_055985182.1 or WP_055985696.1